A KEGG organism pathway
Organism: Pseudarthrobacter psychrotolerans (Prokaryotes > Bacteria > Actinomycetota > Pseudarthrobacter)
Projected from a reference pathway through KEGG orthologs, so not all of it need apply to this organism.

Reaction sequence 1
1) L-Glutamyl-tRNA(Glu) => (S)-4-Amino-5-oxopentanoate. L-Glutamyl-tRNA(Glu) + NADPH + H+ <=> (S)-4-Amino-5-oxopentanoate + tRNA(Glu) + NADP+ (R04109, EC 1.2.1.70). Catalysed by glutamyl-tRNA reductase: GU243_07970.
2) (S)-4-Amino-5-oxopentanoate => 5-Aminolevulinate. 5-Aminolevulinate <=> (S)-4-Amino-5-oxopentanoate (R02272, EC 5.4.3.8). Catalysed by glutamate-1-semialdehyde 2,1-aminomutase: hemL (GU243_07920).
3) 5-Aminolevulinate => Porphobilinogen. 2 5-Aminolevulinate <=> Porphobilinogen + 2 H2O (R00036, EC 4.2.1.24). Catalysed by porphobilinogen synthase: hemB (GU243_07930).
4) Porphobilinogen => Hydroxymethylbilane. 4 Porphobilinogen + H2O <=> Hydroxymethylbilane + 4 Ammonia (R00084, EC 2.5.1.61). Catalysed by hydroxymethylbilane synthase: hemC (GU243_07940).
5) Hydroxymethylbilane => Uroporphyrinogen III. Hydroxymethylbilane <=> Uroporphyrinogen III + H2O (R03165, EC 4.2.1.75). Catalysed by uroporphyrinogen-III synthase: GU243_07935, GU243_22815.
6) Uroporphyrinogen III => Precorrin 2. 2 S-Adenosyl-L-methionine + Uroporphyrinogen III <=> 2 S-Adenosyl-L-homocysteine + Precorrin 2 (R03194, EC 2.1.1.107). Catalysed by uroporphyrin-III C-methyltransferase / precorrin-2 dehydrogenase / sirohydrochlorin ferrochelatase: cobA (GU243_10330); uroporphyrin-III C-methyltransferase: cobA (GU243_22820).
7) Precorrin 2 => Sirohydrochlorin. Precorrin 2 + NAD+ <=> Sirohydrochlorin + NADH + H+ (R03947, EC 1.3.1.76). Catalysed by uroporphyrin-III C-methyltransferase / precorrin-2 dehydrogenase / sirohydrochlorin ferrochelatase: cobA.
8) Sirohydrochlorin => Siroheme. Siroheme + 2 H+ <=> Fe2+ + Sirohydrochlorin (R02864, EC 4.99.1.4). Catalysed by uroporphyrin-III C-methyltransferase / precorrin-2 dehydrogenase / sirohydrochlorin ferrochelatase: cobA.

Reaction sequence 2 (genes listed for only part of it)
1) GTP => Formamidopyrimidine nucleoside triphosphate. GTP + H2O <=> Formamidopyrimidine nucleoside triphosphate (R00428, EC 3.5.4.16). Catalysed by GTP cyclohydrolase IA: folE (GU243_17595).
2) Formamidopyrimidine nucleoside triphosphate => 2,5-Diaminopyrimidine nucleoside triphosphate. Formamidopyrimidine nucleoside triphosphate + H2O <=> 2,5-Diaminopyrimidine nucleoside triphosphate + Formate (R05046, EC 3.5.4.16). Catalysed by GTP cyclohydrolase IA: folE.
3) 2,5-Diaminopyrimidine nucleoside triphosphate <=> 2,5-Diamino-6-(5'-triphosphoryl-3',4'-trihydroxy-2'-oxopentyl)-amino-4-oxopyrimidine (R05048, EC 3.5.4.16). Catalysed by GTP cyclohydrolase IA: folE.
4) 2,5-Diamino-6-(5'-triphosphoryl-3',4'-trihydroxy-2'-oxopentyl)-amino-4-oxopyrimidine => 7,8-Dihydroneopterin 3'-triphosphate. 7,8-Dihydroneopterin 3'-triphosphate + H2O <=> 2,5-Diamino-6-(5'-triphosphoryl-3',4'-trihydroxy-2'-oxopentyl)-amino-4-oxopyrimidine (R04639, EC 3.5.4.16). Catalysed by GTP cyclohydrolase IA: folE.
5) 7,8-Dihydroneopterin 3'-triphosphate => Dihydroneopterin phosphate. Reaction R04638. No gene is listed for this step.
6) Dihydroneopterin phosphate => 7,8-Dihydroneopterin. Reaction R04621. No gene is listed for this step.
- Alternative to steps 5-6: 7,8-Dihydroneopterin 3'-triphosphate => 7,8-Dihydroneopterin. 7,8-Dihydroneopterin 3'-triphosphate + 3 H2O <=> 7,8-Dihydroneopterin + 3 Orthophosphate (R04620, EC 3.1.3.1). Catalysed by alkaline phosphatase D: GU243_21650.
7) 7,8-Dihydroneopterin => 6-(Hydroxymethyl)-7,8-dihydropterin. 7,8-Dihydroneopterin <=> Glycolaldehyde + 6-(Hydroxymethyl)-7,8-dihydropterin (R03504, EC 4.1.2.25). Catalysed by 7,8-dihydroneopterin aldolase/epimerase/oxygenase: folB (GU243_17605).
8) 6-(Hydroxymethyl)-7,8-dihydropterin => 6-Hydroxymethyl-7,8-dihydropterin diphosphate. ATP + 6-(Hydroxymethyl)-7,8-dihydropterin <=> AMP + 6-Hydroxymethyl-7,8-dihydropterin diphosphate (R03503, EC 2.7.6.3). Catalysed by 2-amino-4-hydroxy-6-hydroxymethyldihydropteridine diphosphokinase: folK (GU243_17610).
9) From the product of step 7: 6-(Hydroxymethyl)-7,8-dihydropterin => Dihydropteroate. 6-(Hydroxymethyl)-7,8-dihydropterin + 4-Aminobenzoate <=> Dihydropteroate + H2O (R03066, EC 2.5.1.15). Catalysed by dihydropteroate synthase: folP (GU243_17600).
10) From the product of step 8: 6-Hydroxymethyl-7,8-dihydropterin diphosphate => Dihydropteroate. 6-Hydroxymethyl-7,8-dihydropterin diphosphate + 4-Aminobenzoate <=> Diphosphate + Dihydropteroate (R03067, EC 2.5.1.15). Catalysed by dihydropteroate synthase: folP.
11) Dihydropteroate => Dihydrofolate. ATP + Dihydropteroate + L-Glutamate <=> ADP + Orthophosphate + Dihydrofolate (R02237, EC 6.3.2.12, 6.3.2.17). Catalysed by dihydrofolate synthase / folylpolyglutamate synthase: GU243_05915.
12) Dihydrofolate <=> Tetrahydrofolate. Tetrahydrofolate + NAD+ <=> Dihydrofolate + NADH + H+ (R00936, EC 1.5.1.3). Catalysed by dihydrofolate reductase: GU243_09810. Alternatively: Tetrahydrofolate + NADP+ <=> Dihydrofolate + NADPH + H+ (R00939, EC 1.5.1.3). Catalysed by dihydrofolate reductase: GU243_09810.

Reaction sequence 3
1) UMP <=> UDP. ATP + UMP <=> ADP + UDP (R00158, EC 2.7.4.22). Catalysed by uridylate kinase: GU243_01180.
2) UDP <=> UTP. ATP + UDP <=> ADP + UTP (R00156, EC 2.7.4.6). Catalysed by nucleoside-diphosphate kinase: GU243_05905.
3) UTP => CTP. ATP + UTP + Ammonia <=> ADP + Orthophosphate + CTP (R00571, EC 6.3.4.2). Catalysed by CTP synthase: GU243_01985. Alternatively: ATP + UTP + L-Glutamine + H2O <=> ADP + Orthophosphate + CTP + L-Glutamate (R00573, EC 6.3.4.2). Catalysed by CTP synthase: GU243_01985.
4) CTP <=> CDP. ATP + CDP <=> ADP + CTP (R00570, EC 2.7.4.6). Catalysed by nucleoside-diphosphate kinase: GU243_05905.

Reaction sequence 4
1) L-Valine <=> 3-Methyl-2-oxobutanoic acid. L-Valine + 2-Oxoglutarate <=> 3-Methyl-2-oxobutanoic acid + L-Glutamate (R01214, EC 2.6.1.42). Catalysed by branched-chain amino acid aminotransferase: GU243_06655.
2) 3-Methyl-2-oxobutanoic acid => 2-Dehydropantoate. 5,10-Methylenetetrahydrofolate + 3-Methyl-2-oxobutanoic acid + H2O <=> Tetrahydrofolate + 2-Dehydropantoate (R01226, EC 2.1.2.11). Catalysed by 3-methyl-2-oxobutanoate hydroxymethyltransferase: panB (GU243_02355).
3) 2-Dehydropantoate => (R)-Pantoate. (R)-Pantoate + NADP+ <=> 2-Dehydropantoate + NADPH + H+ (R02472, EC 1.1.1.169). Catalysed by 2-dehydropantoate 2-reductase: GU243_21375.
4) New starting compound: L-Aspartate => beta-Alanine. L-Aspartate <=> beta-Alanine + CO2 (R00489, EC 4.1.1.11). Catalysed by aspartate 1-decarboxylase: GU243_14990.
5) (R)-Pantoate + beta-Alanine => Pantothenate. ATP + (R)-Pantoate + beta-Alanine <=> AMP + Diphosphate + Pantothenate (R02473, EC 6.3.2.1). Catalysed by pantoate--beta-alanine ligase: GU243_17635.

Reaction sequence 5
1) Pimeloyl-[acyl-carrier protein] => 8-Amino-7-oxononanoate. Pimeloyl-[acyl-carrier protein] + L-Alanine <=> 8-Amino-7-oxononanoate + Acyl-carrier protein + CO2 (R10124, EC 2.3.1.47). Catalysed by 8-amino-7-oxononanoate synthase: GU243_03220.
2) New starting compound: Pimeloyl-CoA => 8-Amino-7-oxononanoate. Pimeloyl-CoA + L-Alanine <=> 8-Amino-7-oxononanoate + CoA + CO2 (R03210, EC 2.3.1.47). Catalysed by 8-amino-7-oxononanoate synthase: GU243_03220.
3) 8-Amino-7-oxononanoate => 7,8-Diaminononanoate. S-Adenosyl-L-methionine + 8-Amino-7-oxononanoate <=> S-Adenosyl-4-methylthio-2-oxobutanoate + 7,8-Diaminononanoate (R03231, EC 2.6.1.62). Catalysed by adenosylmethionine---8-amino-7-oxononanoate aminotransferase: GU243_03215.
4) 7,8-Diaminononanoate => Dethiobiotin. ATP + 7,8-Diaminononanoate + CO2 <=> ADP + Orthophosphate + Dethiobiotin (R03182, EC 6.3.3.3). Catalysed by dethiobiotin synthetase: bioD (GU243_03225).
5) Dethiobiotin => Biotin. Dethiobiotin + Sulfur donor + 2 S-Adenosyl-L-methionine + 2 e- + 2 H+ <=> Biotin + 2 L-Methionine + 2 5'-Deoxyadenosine (R01078, EC 2.8.1.6). Catalysed by biotin synthase: bioB (GU243_03210).

Reaction sequence 6
1) IMP => N6-(1,2-Dicarboxyethyl)-AMP. GTP + IMP + L-Aspartate <=> GDP + Orthophosphate + N6-(1,2-Dicarboxyethyl)-AMP (R01135, EC 6.3.4.4). Catalysed by adenylosuccinate synthase: GU243_18995.
2) N6-(1,2-Dicarboxyethyl)-AMP => AMP. N6-(1,2-Dicarboxyethyl)-AMP <=> Fumarate + AMP (R01083, EC 4.3.2.2). Catalysed by adenylosuccinate lyase: purB (GU243_16455).
3) AMP => ADP. ATP + AMP <=> 2 ADP (R00127, EC 2.7.4.3). Catalysed by adenylate kinase: GU243_09495, GU243_12535.
4) ADP => ATP. ATP + NDP <=> ADP + Nucleoside triphosphate (R00331, EC 2.7.4.6). Catalysed by nucleoside-diphosphate kinase: GU243_05905.

Reaction sequence 7
1) Octanoyl-[acp] => [Lipoyl-carrier protein E2]-N6-octanoyl-L-lysine. Octanoyl-[acp] + Lipoyl-carrier protein E2 <=> [Lipoyl-carrier protein E2]-N6-octanoyl-L-lysine + Acyl-carrier protein (R12427, EC 2.3.1.181). Catalysed by lipoyl(octanoyl) transferase: lipB (GU243_02485).
2) [Lipoyl-carrier protein E2]-N6-octanoyl-L-lysine => Enzyme N6-(dihydrolipoyl)lysine. [Lipoyl-carrier protein E2]-N6-octanoyl-L-lysine + [Fe-S] cluster scaffold protein carrying a [4Fe-4S]2+ cluster + 2 S-Adenosyl-L-methionine + 2 Reduced [2Fe-2S] ferredoxin + 8 H+ <=> Enzyme N6-(dihydrolipoyl)lysine + [Fe-S] cluster scaffold protein + 2 Hydrogen sulfide + 4 Fe2+ + 2 L-Methionine + 2 5'-Deoxyadenosine + 2 Oxidized [2Fe-2S] ferredoxin (R12423, EC 2.8.1.8). Catalysed by lipoyl synthase: lipA (GU243_02480), lipA (GU243_11260).
3) From the substrate of step 1: Octanoyl-[acp] => [Glycine cleavage system H]-N6-octanoyl-L-lysine. Octanoyl-[acp] + Glycine cleavage system H <=> [Glycine cleavage system H]-N6-octanoyl-L-lysine + Acyl-carrier protein (R12428, EC 2.3.1.181). Catalysed by lipoyl(octanoyl) transferase: lipB.
4) [Glycine cleavage system H]-N6-octanoyl-L-lysine => Dihydrolipoylprotein. [Glycine cleavage system H]-N6-octanoyl-L-lysine + [Fe-S] cluster scaffold protein carrying a [4Fe-4S]2+ cluster + 2 S-Adenosyl-L-methionine + 2 Reduced [2Fe-2S] ferredoxin + 8 H+ <=> Dihydrolipoylprotein + [Fe-S] cluster scaffold protein + 2 Hydrogen sulfide + 4 Fe2+ + 2 L-Methionine + 2 5'-Deoxyadenosine + 2 Oxidized [2Fe-2S] ferredoxin (R12424, EC 2.8.1.8). Catalysed by lipoyl synthase: lipA.

Reaction sequence 8 (genes listed for only part of it)
1) Chorismate <=> Isochorismate (R01717, EC 5.4.4.2). Catalysed by menaquinone-specific isochorismate synthase: GU243_10440.
2) Isochorismate => 2-Succinyl-5-enolpyruvyl-6-hydroxy-3-cyclohexene-1-carboxylate. Isochorismate + 2-Oxoglutarate <=> 2-Succinyl-5-enolpyruvyl-6-hydroxy-3-cyclohexene-1-carboxylate + CO2 (R08165, EC 2.2.1.9). Catalysed by 2-succinyl-5-enolpyruvyl-6-hydroxy-3-cyclohexene-1-carboxylate synthase: menD (GU243_10460).
3) 2-Succinyl-5-enolpyruvyl-6-hydroxy-3-cyclohexene-1-carboxylate => (1R,6R)-6-Hydroxy-2-succinylcyclohexa-2,4-diene-1-carboxylate. Reaction R08166. No gene is listed for this step.
4) (1R,6R)-6-Hydroxy-2-succinylcyclohexa-2,4-diene-1-carboxylate => 2-Succinylbenzoate. 2-Succinylbenzoate + H2O <=> (1R,6R)-6-Hydroxy-2-succinylcyclohexa-2,4-diene-1-carboxylate (R04031, EC 4.2.1.113). Catalysed by o-succinylbenzoate synthase: GU243_10470.
5) 2-Succinylbenzoate => 2-Succinylbenzoyl-CoA. ATP + 2-Succinylbenzoate + CoA <=> AMP + Diphosphate + 2-Succinylbenzoyl-CoA (R04030, EC 6.2.1.26). Catalysed by o-succinylbenzoate---CoA ligase: GU243_11655.
6) 2-Succinylbenzoyl-CoA => 1,4-Dihydroxy-2-naphthoyl-CoA. 2-Succinylbenzoyl-CoA <=> 1,4-Dihydroxy-2-naphthoyl-CoA + H2O (R07263, EC 4.1.3.36). Catalysed by naphthoate synthase: GU243_11650.
7) 1,4-Dihydroxy-2-naphthoyl-CoA => 1,4-Dihydroxy-2-naphthoate. Reaction R07262. No gene is listed for this step.
8) 1,4-Dihydroxy-2-naphthoate + all-trans-Polyprenyl diphosphate => Demethylmenaquinol. all-trans-Polyprenyl diphosphate + 1,4-Dihydroxy-2-naphthoate <=> Demethylmenaquinol + Diphosphate + CO2 (R10757, EC 2.5.1.74). Catalysed by 1,4-dihydroxy-2-naphthoate polyprenyltransferase: GU243_11660.
9) Demethylmenaquinol => Menaquinol. Demethylmenaquinol + S-Adenosyl-L-methionine <=> Menaquinol + S-Adenosyl-L-homocysteine (R09736, EC 2.1.1.163). Catalysed by demethylmenaquinone methyltransferase / 2-methoxy-6-polyprenyl-1,4-benzoquinol methylase: GU243_10420.

Reaction sequence 9 (genes listed for only part of it)
1) L-Glutamate => L-Glutamyl-tRNA(Glu). tRNA(Glu) + L-Glutamate + ATP <=> L-Glutamyl-tRNA(Glu) + Diphosphate + AMP (R05578, EC 6.1.1.17). Catalysed by glutamyl-tRNA synthetase: GU243_06635, GU243_16670.
2) L-Glutamyl-tRNA(Glu) => (S)-4-Amino-5-oxopentanoate. Reaction R04109 (GU243_07970), as in step 1 of reaction sequence 1.
3) (S)-4-Amino-5-oxopentanoate => 5-Aminolevulinate. Reaction R02272 (hemL), as in step 2 of reaction sequence 1.
4) 5-Aminolevulinate => Porphobilinogen. Reaction R00036 (hemB), as in step 3 of reaction sequence 1.
5) Porphobilinogen => Hydroxymethylbilane. Reaction R00084 (hemC), as in step 4 of reaction sequence 1.
6) Hydroxymethylbilane => Uroporphyrinogen III. Reaction R03165 (GU243_07935, GU243_22815), as in step 5 of reaction sequence 1.
7) Uroporphyrinogen III => Coproporphyrinogen III. Uroporphyrinogen III <=> Coproporphyrinogen III + 4 CO2 (R03197, EC 4.1.1.37). Catalysed by uroporphyrinogen decarboxylase: hemE (GU243_07965).
8) Coproporphyrinogen III => Protoporphyrinogen IX. Reaction R03220 or R06895. No gene is listed for this step.
9) Protoporphyrinogen IX => Protoporphyrin. Reaction R03222 or R09489 or R12605. No gene is listed for this step.
10) Protoporphyrin => Heme. Reaction R00310. No gene is listed for this step.

Reaction sequence 10 (genes listed for only part of it)
1) Sulfur-carrier protein => Adenylyl-[sulfur-carrier protein]. Reaction R07459. No gene is listed for this step.
2) Adenylyl-[sulfur-carrier protein] => Thiocarboxy-[sulfur-carrier protein]. Reaction R07461. No gene is listed for this step.
3) New starting compound: Glycine => Iminoglycine. Glycine + Oxygen <=> Iminoglycine + Hydrogen peroxide (R07463, EC 1.4.3.19). Catalysed by glycine oxidase: thiO (GU243_08010).
4) 1-Deoxy-D-xylulose 5-phosphate + Iminoglycine + Thiocarboxy-[sulfur-carrier protein] => 2-[(2R,5Z)-2-Carboxy-4-methylthiazol-5(2H)-ylidene]ethyl phosphate. 1-Deoxy-D-xylulose 5-phosphate + Iminoglycine + Thiocarboxy-[sulfur-carrier protein] <=> 2-[(2R,5Z)-2-Carboxy-4-methylthiazol-5(2H)-ylidene]ethyl phosphate + Sulfur-carrier protein + 2 H2O (R10247, EC 2.8.1.10). Catalysed by thiazole synthase: GU243_08000.
5) 2-[(2R,5Z)-2-Carboxy-4-methylthiazol-5(2H)-ylidene]ethyl phosphate => 2-(2-Carboxy-4-methylthiazol-5-yl)ethyl phosphate. Reaction R09977. No gene is listed for this step.
6) New starting compound: Aminoimidazole ribotide => 4-Amino-2-methyl-5-(phosphooxymethyl)pyrimidine. Aminoimidazole ribotide + S-Adenosyl-L-methionine <=> 4-Amino-2-methyl-5-(phosphooxymethyl)pyrimidine + 5'-Deoxyadenosine + L-Methionine + Formate + CO (R03472, EC 4.1.99.17). Catalysed by phosphomethylpyrimidine synthase: thiC (GU243_06460).
7) 4-Amino-2-methyl-5-(phosphooxymethyl)pyrimidine => 4-Amino-5-hydroxymethyl-2-methylpyrimidine diphosphate. ATP + 4-Amino-2-methyl-5-(phosphooxymethyl)pyrimidine <=> ADP + 4-Amino-5-hydroxymethyl-2-methylpyrimidine diphosphate (R04509, EC 2.7.4.7). Catalysed by hydroxymethylpyrimidine/phosphomethylpyrimidine kinase: thiD (GU243_05890).
8) 4-Amino-5-hydroxymethyl-2-methylpyrimidine diphosphate + 2-(2-Carboxy-4-methylthiazol-5-yl)ethyl phosphate => Thiamin monophosphate. 4-Amino-5-hydroxymethyl-2-methylpyrimidine diphosphate + 2-(2-Carboxy-4-methylthiazol-5-yl)ethyl phosphate <=> Thiamin monophosphate + Diphosphate + CO2 (R10712, EC 2.5.1.3). Catalysed by thiamine-phosphate pyrophosphorylase: GU243_08015.
9) Thiamin monophosphate => Thiamin diphosphate. ATP + Thiamin monophosphate <=> ADP + Thiamin diphosphate (R00617, EC 2.7.4.16). Catalysed by thiamine-monophosphate kinase: thiL (GU243_06555).

Reaction sequence 11 (genes listed for only part of it)
1) L-Aspartate => Iminoaspartate. L-Aspartate + Oxygen <=> Iminoaspartate + Hydrogen peroxide (R00481, EC 1.4.3.16). Catalysed by L-aspartate oxidase: nadB (GU243_06815).
2) Iminoaspartate => Quinolinate. Quinolinate + 2 H2O + Orthophosphate <=> Iminoaspartate + Glycerone phosphate (R04292, EC 2.5.1.72). Catalysed by quinolinate synthase: nadA (GU243_06820).
3) Quinolinate => Nicotinate D-ribonucleotide. Nicotinate D-ribonucleotide + Diphosphate + CO2 <=> Quinolinate + 5-Phospho-alpha-D-ribose 1-diphosphate (R03348, EC 2.4.2.19). Catalysed by nicotinate-nucleotide pyrophosphorylase (carboxylating): GU243_06810.
4) Nicotinate D-ribonucleotide => Deamino-NAD+. ATP + Nicotinate D-ribonucleotide <=> Diphosphate + Deamino-NAD+ (R03005, EC 2.7.7.18). Catalysed by nicotinate-nucleotide adenylyltransferase: GU243_05855.
5) Deamino-NAD+ => NAD+. Reaction R00189 or R00257. No gene is listed for this step.

Reaction sequence 12 (genes listed for only part of it)
1) Tetrahydrofolate => 5,10-Methylenetetrahydrofolate. 5,10-Methylenetetrahydrofolate + Glycine + H2O <=> Tetrahydrofolate + L-Serine (R00945, EC 2.1.2.1). Catalysed by glycine hydroxymethyltransferase: GU243_11270, GU243_15230, GU243_22245.
2) 5,10-Methylenetetrahydrofolate <=> 5,10-Methenyltetrahydrofolate. 5,10-Methylenetetrahydrofolate + NADP+ <=> 5,10-Methenyltetrahydrofolate + NADPH (R01220, EC 1.5.1.5). Catalysed by methylenetetrahydrofolate dehydrogenase (NADP+) / methenyltetrahydrofolate cyclohydrolase: GU243_22250.
3) 5,10-Methenyltetrahydrofolate <=> 10-Formyltetrahydrofolate. 5,10-Methenyltetrahydrofolate + H2O <=> 10-Formyltetrahydrofolate + H+ (R01655, EC 3.5.4.9). Catalysed by methylenetetrahydrofolate dehydrogenase (NADP+) / methenyltetrahydrofolate cyclohydrolase: GU243_22250.
4) 10-Formyltetrahydrofolate => Tetrahydrofolate. Reaction R00943. No gene is listed for this step.

Reaction sequence 13 (genes listed for only part of it)
1) GTP => (8S)-3',8-Cyclo-7,8-dihydroguanosine 5'-triphosphate. GTP + S-Adenosyl-L-methionine + Reduced acceptor <=> (8S)-3',8-Cyclo-7,8-dihydroguanosine 5'-triphosphate + 5'-Deoxyadenosine + L-Methionine + Acceptor (R09394, EC 4.1.99.22). Catalysed by GTP 3',8-cyclase: moaA (GU243_01585).
2) (8S)-3',8-Cyclo-7,8-dihydroguanosine 5'-triphosphate => Precursor Z. (8S)-3',8-Cyclo-7,8-dihydroguanosine 5'-triphosphate + H2O <=> Precursor Z + Diphosphate (R11372, EC 4.6.1.17). Catalysed by cyclic pyranopterin monophosphate synthase: moaC (GU243_01600).
3) Precursor Z => Molybdopterin. Precursor Z + 2 Thiocarboxy-[sulfur-carrier protein] <=> Molybdopterin + 2 Sulfur-carrier protein (R09395, EC 2.8.1.12). Catalysed by molybdopterin synthase catalytic subunit: GU243_01610.
4) Molybdopterin => Adenylated molybdopterin. Reaction R09726. No gene is listed for this step.
5) Adenylated molybdopterin => Molybdoenzyme molybdenum cofactor. Reaction R09735. No gene is listed for this step.

Further reactions
- Hydrogenobyrinate a,c diamide => Cob(II)yrinate a,c diamide. Hydrogenobyrinate a,c diamide + Cobalt ion + ATP + H2O <=> Cob(II)yrinate a,c diamide + Orthophosphate + ADP + H+ (R05227, EC 6.6.1.2). Catalysed by cobaltochelatase CobS: GU243_14375; cobaltochelatase CobT: GU243_14380.
- Malonyl-[acp] methyl ester => 3-Ketoglutaryl-[acp] methyl ester. Malonyl-[acp] methyl ester + Malonyl-[acyl-carrier protein] <=> 3-Ketoglutaryl-[acp] methyl ester + CO2 + Acyl-carrier protein (R10115, EC 2.3.1.179). Catalysed by 3-oxoacyl-[acyl-carrier-protein] synthase II: GU243_06375, GU243_17820.
- 3-Ketoglutaryl-[acp] methyl ester => 3-Hydroxyglutaryl-[acp] methyl ester. 3-Ketoglutaryl-[acp] methyl ester + NADPH + H+ <=> 3-Hydroxyglutaryl-[acp] methyl ester + NADP+ (R10116, EC 1.1.1.100). Catalysed by 3-oxoacyl-[acyl-carrier protein] reductase: GU243_04430, GU243_04535, GU243_13590, GU243_22070.
- Glutaryl-[acp] methyl ester => 3-Ketopimeloyl-[acp] methyl ester. Glutaryl-[acp] methyl ester + Malonyl-[acyl-carrier protein] <=> 3-Ketopimeloyl-[acp] methyl ester + CO2 + Acyl-carrier protein (R10119, EC 2.3.1.179). Catalysed by 3-oxoacyl-[acyl-carrier-protein] synthase II: GU243_06375, GU243_17820.
- 3-Ketopimeloyl-[acp] methyl ester => 3-Hydroxypimeloyl-[acp] methyl ester. 3-Ketopimeloyl-[acp] methyl ester + NADPH + H+ <=> 3-Hydroxypimeloyl-[acp] methyl ester + NADP+ (R10120, EC 1.1.1.100). Catalysed by 3-oxoacyl-[acyl-carrier protein] reductase: GU243_04430, GU243_04535, GU243_13590, GU243_22070.
- GTP => 2,5-Diamino-6-(5-phospho-D-ribosylamino)pyrimidin-4(3H)-one. GTP + 4 H2O <=> Formate + 2,5-Diamino-6-(5-phospho-D-ribosylamino)pyrimidin-4(3H)-one + 2 Orthophosphate (R00425, EC 3.5.4.25). Catalysed by GTP cyclohydrolase II: ribA (GU243_02865).
- 5-Amino-6-(1-D-ribitylamino)uracil + L-3,4-Dihydroxybutan-2-one 4-phosphate => 6,7-Dimethyl-8-(D-ribityl)lumazine. 5-Amino-6-(1-D-ribitylamino)uracil + L-3,4-Dihydroxybutan-2-one 4-phosphate <=> 6,7-Dimethyl-8-(D-ribityl)lumazine + 2 H2O + Orthophosphate (R04457, EC 2.5.1.78). Catalysed by 6,7-dimethyl-8-ribityllumazine synthase: GU243_02870.
- 6,7-Dimethyl-8-(D-ribityl)lumazine => Riboflavin. 2 6,7-Dimethyl-8-(D-ribityl)lumazine <=> Riboflavin + 5-Amino-6-(1-D-ribitylamino)uracil (R00066, EC 2.5.1.9). Catalysed by riboflavin synthase: GU243_02855.
- Riboflavin => FMN. ATP + Riboflavin <=> ADP + FMN (R00549, EC 2.7.1.26). Catalysed by riboflavin kinase / FMN adenylyltransferase: GU243_01530.
- FMN => FAD. ATP + FMN <=> Diphosphate + FAD (R00161, EC 2.7.7.2). Catalysed by riboflavin kinase / FMN adenylyltransferase: GU243_01530.
- 2-Methoxy-6-all-trans-polyprenyl-1,4-benzoquinol => 5-Methoxy-2-methyl-3-(all-trans-polyprenyl)benzene-1,4-diol. S-Adenosyl-L-methionine + 2-Methoxy-6-all-trans-polyprenyl-1,4-benzoquinol <=> S-Adenosyl-L-homocysteine + 5-Methoxy-2-methyl-3-(all-trans-polyprenyl)benzene-1,4-diol (R09737, EC 2.1.1.201). Catalysed by demethylmenaquinone methyltransferase / 2-methoxy-6-polyprenyl-1,4-benzoquinol methylase: GU243_10420.
- L-Tryptophan => L-Formylkynurenine. L-Tryptophan + Oxygen <=> L-Formylkynurenine (R00678, EC 1.13.11.11). Catalysed by tryptophan 2,3-dioxygenase: kynA (GU243_01535).
- 3-Hydroxy-L-kynurenine => 3-Hydroxyanthranilate. 3-Hydroxy-L-kynurenine + H2O <=> 3-Hydroxyanthranilate + L-Alanine (R02668, EC 3.7.1.3). Catalysed by kynureninase: kynU (GU243_01540).
- D-Glucose 1-phosphate => UDP-glucose. UTP + D-Glucose 1-phosphate <=> Diphosphate + UDP-glucose (R00289, EC 2.7.7.9). Catalysed by UTP--glucose-1-phosphate uridylyltransferase: galU (GU243_09045), galU (GU243_11010).
- 2-Oxo-3-hydroxy-4-phosphobutanoate <=> O-Phospho-4-hydroxy-L-threonine. O-Phospho-4-hydroxy-L-threonine + 2-Oxoglutarate <=> 2-Oxo-3-hydroxy-4-phosphobutanoate + L-Glutamate (R05085, EC 2.6.1.52). Catalysed by phosphoserine aminotransferase: GU243_20360.
- Pyridoxine phosphate => Pyridoxal phosphate. Pyridoxine phosphate + Oxygen <=> Hydrogen peroxide + Pyridoxal phosphate (R00278, EC 1.4.3.5). Catalysed by pyridoxamine 5'-phosphate oxidase: GU243_01895.
- D-4'-Phosphopantothenate => (R)-4'-Phosphopantothenoyl-L-cysteine. CTP + D-4'-Phosphopantothenate + L-Cysteine <=> CMP + Diphosphate + (R)-4'-Phosphopantothenoyl-L-cysteine (R04231, EC 6.3.2.5). Catalysed by phosphopantothenoylcysteine decarboxylase / phosphopantothenate---cysteine ligase: coaBC (GU243_05035).
- (R)-4'-Phosphopantothenoyl-L-cysteine => Pantetheine 4'-phosphate. (R)-4'-Phosphopantothenoyl-L-cysteine <=> Pantetheine 4'-phosphate + CO2 (R03269, EC 4.1.1.36). Catalysed by phosphopantothenoylcysteine decarboxylase / phosphopantothenate---cysteine ligase: coaBC.
- Pantetheine 4'-phosphate => Dephospho-CoA. ATP + Pantetheine 4'-phosphate <=> Diphosphate + Dephospho-CoA (R03035, EC 2.7.7.3). Catalysed by pantetheine-phosphate adenylyltransferase: coaD (GU243_06525).
- L-Glutamine => Carbamoyl phosphate. 2 ATP + L-Glutamine + HCO3- + H2O <=> 2 ADP + Orthophosphate + L-Glutamate + Carbamoyl phosphate (R00575, EC 6.3.5.5). Catalysed by carbamoyl-phosphate synthase large subunit: carB (GU243_05060); carbamoyl-phosphate synthase small subunit: carA (GU243_05065).
- Carbamoyl phosphate => N-Carbamoyl-L-aspartate. Carbamoyl phosphate + L-Aspartate <=> Orthophosphate + N-Carbamoyl-L-aspartate (R01397, EC 2.1.3.2). Catalysed by aspartate carbamoyltransferase catalytic subunit: GU243_05080.
- N-Carbamoyl-L-aspartate => (S)-Dihydroorotate. (S)-Dihydroorotate + H2O <=> N-Carbamoyl-L-aspartate (R01993, EC 3.5.2.3). Catalysed by dihydroorotase: GU243_05075.
- Orotate + 5-Phospho-alpha-D-ribose 1-diphosphate => Orotidine 5'-phosphate. Orotidine 5'-phosphate + Diphosphate <=> Orotate + 5-Phospho-alpha-D-ribose 1-diphosphate (R01870, EC 2.4.2.10). Catalysed by orotate phosphoribosyltransferase: GU243_18950.
- Pantothenate => D-4'-Phosphopantothenate. ATP + Pantothenate <=> ADP + D-4'-Phosphopantothenate (R03018, EC 2.7.1.33). Catalysed by type I pantothenate kinase: GU243_09285.
- 3-Aminopropanal => beta-Alanine. 3-Aminopropanal + NAD+ + H2O <=> beta-Alanine + NADH + H+ (R00904, EC 1.2.1.3). Catalysed by aldehyde dehydrogenase (NAD+): GU243_13515.
- 8-Amino-7-(carboxyamino)nonanoate => Dethiobiotin. 8-Amino-7-(carboxyamino)nonanoate + ATP <=> Dethiobiotin + ADP + Orthophosphate (R12934, EC 6.3.3.3). Catalysed by dethiobiotin synthetase: bioD.
- Dihydrolipoylprotein => Enzyme N6-(dihydrolipoyl)lysine. Dihydrolipoylprotein + Lipoyl-carrier protein E2 <=> Glycine cleavage system H + Enzyme N6-(dihydrolipoyl)lysine (R12432, EC 2.3.1.204). Catalysed by lipoyl-[GcvH]:protein N-lipoyltransferase: GU243_05490.
- D-Ribose 5-phosphate + D-Glyceraldehyde 3-phosphate + L-Glutamine => Pyridoxal phosphate. D-Ribose 5-phosphate + D-Glyceraldehyde 3-phosphate + L-Glutamine <=> Pyridoxal phosphate + L-Glutamate + 3 H2O + Orthophosphate (R10089, EC 4.3.3.6). Catalysed by pyridoxal 5'-phosphate synthase pdxS subunit: pdxS (GU243_05425); pyridoxal 5'-phosphate synthase pdxT subunit: pdxT (GU243_05400).
- Chorismate => 4-Amino-4-deoxychorismate. Chorismate + L-Glutamine <=> 4-Amino-4-deoxychorismate + L-Glutamate (R01716, EC 2.6.1.85). Catalysed by para-aminobenzoate synthetase component II: GU243_15860; para-aminobenzoate synthetase: GU243_14770.
- 4-Amino-4-deoxychorismate => 4-Aminobenzoate. 4-Amino-4-deoxychorismate <=> 4-Aminobenzoate + Pyruvate (R05553, EC 4.1.3.38). Catalysed by 4-amino-4-deoxychorismate lyase: GU243_14780.
- Phylloquinone => Phylloquinol. Phylloquinone + NADH + H+ <=> Phylloquinol + NAD+ (R03816, EC 1.6.5.2). Catalysed by NAD(P)H dehydrogenase (quinone): GU243_03025, GU243_03325, GU243_16905, GU243_18410.
- Heme => Heme O. Heme + H2O + trans,trans-Farnesyl diphosphate <=> Heme O + Diphosphate (R07411, EC 2.5.1.141). Catalysed by heme o synthase: GU243_04325.
- GTP => 7,8-Dihydroneopterin 3'-triphosphate. GTP + H2O <=> 7,8-Dihydroneopterin 3'-triphosphate + Formate (R00424, EC 3.5.4.16). Catalysed by GTP cyclohydrolase IA: folE.
- 7,8-Dihydroneopterin 3'-triphosphate => 6-Pyruvoyltetrahydropterin. 7,8-Dihydroneopterin 3'-triphosphate <=> 6-Pyruvoyltetrahydropterin + Triphosphate (R04286, EC 4.2.3.12). Catalysed by 6-pyruvoyltetrahydropterin/6-carboxytetrahydropterin synthase: GU243_19735.
- 4-Methyl-5-(2-phosphooxyethyl)thiazole + 4-Amino-5-hydroxymethyl-2-methylpyrimidine diphosphate => Thiamin monophosphate. 4-Amino-5-hydroxymethyl-2-methylpyrimidine diphosphate + 4-Methyl-5-(2-phosphooxyethyl)thiazole <=> Diphosphate + Thiamin monophosphate (R03223, EC 2.5.1.3). Catalysed by thiamine-phosphate pyrophosphorylase: GU243_08015.
- Menaquinone => Menaquinol. Menaquinone + H+ + NADH <=> Menaquinol + NAD+ (R02964, EC 1.6.5.2). Catalysed by NAD(P)H dehydrogenase (quinone): GU243_03025, GU243_03325, GU243_16905, GU243_18410.
- NAD+ => NADP+. ATP + NAD+ <=> ADP + NADP+ (R00104, EC 2.7.1.23). Catalysed by NAD+ kinase: GU243_01975.
- Dihydrofolate <=> Folate. Dihydrofolate + NAD+ <=> Folate + NADH + H+ (R02235, EC 1.5.1.3). Catalysed by dihydrofolate reductase: GU243_09810.
- Folate => Tetrahydrofolate. Tetrahydrofolate + 2 NAD+ <=> Folate + 2 NADH + 2 H+ (R00937, EC 1.5.1.3). Catalysed by dihydrofolate reductase: GU243_09810.
- Tetrahydrofolate <=> THF-L-glutamate. ATP + Tetrahydrofolate + L-Glutamate <=> ADP + Orthophosphate + THF-L-glutamate (R00942, EC 6.3.2.17). Catalysed by dihydrofolate synthase / folylpolyglutamate synthase: GU243_05915.
- Folate => Tetrahydrofolate. Tetrahydrofolate + 2 NADP+ <=> Folate + 2 NADPH + 2 H+ (R00940, EC 1.5.1.3). Catalysed by dihydrofolate reductase: GU243_09810.
- Dihydrofolate <=> Folate. Dihydrofolate + NADP+ <=> Folate + NADPH + H+ (R02236, EC 1.5.1.3). Catalysed by dihydrofolate reductase: GU243_09810.
- 4-Amino-5-hydroxymethyl-2-methylpyrimidine => 4-Amino-2-methyl-5-(phosphooxymethyl)pyrimidine. ATP + 4-Amino-5-hydroxymethyl-2-methylpyrimidine <=> ADP + 4-Amino-2-methyl-5-(phosphooxymethyl)pyrimidine (R03471, EC 2.7.1.49). Catalysed by hydroxymethylpyrimidine/phosphomethylpyrimidine kinase: thiD.
- Enzyme N6-(dihydrolipoyl)lysine <=> Enzyme N6-(lipoyl)lysine. Enzyme N6-(dihydrolipoyl)lysine + NAD+ <=> Enzyme N6-(lipoyl)lysine + NADH + H+ (R07618, EC 1.8.1.4). Catalysed by dihydrolipoyl dehydrogenase: lpdA (GU243_02520).
- Pyridoxal <=> Pyridoxal phosphate. ATP + Pyridoxal <=> ADP + Pyridoxal phosphate (R00174, EC 2.7.1.35). Catalysed by pyridoxine kinase: GU243_19380.
- Nicotinamide => Nicotinate. Nicotinamide + H2O <=> Nicotinate + Ammonia (R01268, EC 3.5.1.19). Catalysed by nicotinamidase/pyrazinamidase: GU243_06955.
- Nicotinate => Nicotinate D-ribonucleotide. Nicotinate D-ribonucleotide + Diphosphate + ADP + Orthophosphate <=> Nicotinate + 5-Phospho-alpha-D-ribose 1-diphosphate + ATP + H2O + H+ (R01724, EC 6.3.4.21). Catalysed by nicotinate phosphoribosyltransferase: GU243_06950.
- Pyridoxine <=> Pyridoxine phosphate. ATP + Pyridoxine <=> ADP + Pyridoxine phosphate (R01909, EC 2.7.1.35). Catalysed by pyridoxine kinase: GU243_19380.
- L-Cysteine => [Enzyme]-S-sulfanylcysteine. [Enzyme]-cysteine + L-Cysteine <=> [Enzyme]-S-sulfanylcysteine + L-Alanine (R07460, EC 2.8.1.7). Catalysed by cysteine desulfurase: GU243_06805, GU243_07750.
- Octanoic acid => [Lipoyl-carrier protein E2]-N6-octanoyl-L-lysine. ATP + Octanoic acid + Lipoyl-carrier protein E2 <=> [Lipoyl-carrier protein E2]-N6-octanoyl-L-lysine + AMP + Diphosphate (R12429, EC 6.3.1.20). Catalysed by lipoate---protein ligase: GU243_04470.
- 7,8-Dihydrobiopterin => Tetrahydrobiopterin. Tetrahydrobiopterin + NADP+ <=> 7,8-Dihydrobiopterin + NADPH + H+ (R11765, EC 1.5.1.3). Catalysed by dihydrofolate reductase: GU243_09810.
- THF-polyglutamate <=> THF-polyglutamate. ATP + THF-polyglutamate(n) + L-Glutamate <=> ADP + Orthophosphate + THF-polyglutamate(n+1) (R04241, EC 6.3.2.17). Catalysed by dihydrofolate synthase / folylpolyglutamate synthase: GU243_05915.

The pathway described above: Biosynthesis of cofactors - Pseudarthrobacter psychrotolerans
KEGG pathway psey01240
Class: Pathway map

Modules complete in this genome
- Tetrahydrofolate biosynthesis, GTP => THF (M00126)
- Adenine ribonucleotide biosynthesis, IMP => ADP,ATP (M00049)
- Pyrimidine ribonucleotide biosynthesis, UMP => UDP/UTP,CDP/CTP (M00052)
- Pantothenate biosynthesis, valine/L-aspartate => pantothenate (M00119)
- Biotin biosynthesis, pimeloyl-ACP/CoA => biotin (M00123)
- Siroheme biosynthesis, glutamyl-tRNA => siroheme (M00846)
- Lipoic acid biosynthesis, plants and bacteria, octanoyl-ACP => dihydrolipoyl-E2/H (M00881)
- Pyridoxal phosphate biosynthesis, R5P + glyceraldehyde-3P + glutamine => pyridoxal-P (M00916)
